Pathway: Metabolic pathways - Clostridioides difficile 630Derm (part 2 of 6)
KEGG pathway pdf01100
Organism: Clostridioides difficile 630Derm (Prokaryotes > Bacteria > Clostridia > Clostridioides)
Projected from a reference pathway through KEGG orthologs, so not all of it need apply to this organism.

[Thiamine salvage pathway, HMP/HET => TMP (module M00899, complete in this genome)]
(3) 4-Amino-2-methyl-5-(phosphooxymethyl)pyrimidine <=> 4-Amino-5-hydroxymethyl-2-methylpyrimidine diphosphate. ATP + 4-Amino-2-methyl-5-(phosphooxymethyl)pyrimidine <=> ADP + 4-Amino-5-hydroxymethyl-2-methylpyrimidine diphosphate (R04509, EC 2.7.4.7). Catalysed by hydroxymethylpyrimidine/phosphomethylpyrimidine kinase: thiD.
(4) 4-Amino-5-hydroxymethyl-2-methylpyrimidine diphosphate + 4-Methyl-5-(2-phosphooxyethyl)thiazole <=> Thiamin monophosphate. 4-Amino-5-hydroxymethyl-2-methylpyrimidine diphosphate + 4-Methyl-5-(2-phosphooxyethyl)thiazole <=> Diphosphate + Thiamin monophosphate (R03223, EC 2.5.1.3). Catalysed by thiamine-phosphate pyrophosphorylase: thiE (CD630DERM_16010), thiE2 (CD630DERM_17060).

[Tyrosine biosynthesis, chorismate => HPP => tyrosine (module M00025, complete in this genome)]
(1) Chorismate <=> Prephenate (R01715, EC 5.4.99.5). Catalysed by chorismate mutase / prephenate dehydratase: pheA (CD630DERM_18360).
(2) Prephenate <=> 3-(4-Hydroxyphenyl)pyruvate. Prephenate + NAD+ <=> 3-(4-Hydroxyphenyl)pyruvate + CO2 + NADH + H+ (R01728, EC 1.3.1.12). Catalysed by prephenate dehydrogenase: tyrC (CD630DERM_18390).
(3) 3-(4-Hydroxyphenyl)pyruvate <=> L-Tyrosine. L-Tyrosine + 2-Oxoglutarate <=> 3-(4-Hydroxyphenyl)pyruvate + L-Glutamate (R00734, EC 2.6.1.1, 2.6.1.57, 2.6.1.9). Catalysed by aspartate aminotransferase: aspC (CD630DERM_01070), aspB (CD630DERM_13390); histidinol-phosphate aminotransferase: hisC (CD630DERM_15490), hisC (CD630DERM_22000); aromatic-amino-acid transaminase: CD630DERM_23820; aspartate aminotransferase: CD630DERM_28280.

[Arginine biosynthesis, ornithine => arginine (module M00844, complete in this genome)]
(1) Carbamoyl phosphate + L-Ornithine <=> L-Citrulline. Carbamoyl phosphate + L-Ornithine <=> Orthophosphate + L-Citrulline (R01398, EC 2.1.3.3). Catalysed by ornithine carbamoyltransferase: argF (CD630DERM_20300).
(2) L-Citrulline + L-Aspartate <=> N-(L-Arginino)succinate. ATP + L-Citrulline + L-Aspartate <=> AMP + Diphosphate + N-(L-Arginino)succinate (R01954, EC 6.3.4.5). Catalysed by argininosuccinate synthase: argG (CD630DERM_17850).
(3) N-(L-Arginino)succinate <=> L-Arginine + Fumarate. N-(L-Arginino)succinate <=> Fumarate + L-Arginine (R01086, EC 4.3.2.1). Catalysed by argininosuccinate lyase: argH (CD630DERM_25000).

[Cysteine biosynthesis, serine => cysteine (module M00021, complete in this genome)]
(1) L-Serine <=> O-Acetyl-L-serine. L-Serine + Acetyl-CoA <=> O-Acetyl-L-serine + CoA (R00586, EC 2.3.1.30). Catalysed by serine O-acetyltransferase: cysE (CD630DERM_15950).
(2) O-Acetyl-L-serine + Hydrogen sulfide <=> L-Cysteine. O-Acetyl-L-serine + Hydrogen sulfide <=> L-Cysteine + Acetate (R00897, EC 2.5.1.47). Catalysed by cysteine synthase: cysK (CD630DERM_15940), cysM (CD630DERM_16650).

[Phosphate acetyltransferase-acetate kinase pathway, acetyl-CoA => acetate (module M00579, complete in this genome)]
(1) Acetyl-CoA <=> Acetyl phosphate. Acetyl-CoA + Orthophosphate <=> CoA + Acetyl phosphate (R00230, EC 2.3.1.8). Catalysed by putative phosphotransacetylase: CD630DERM_19200, CD630DERM_26830.
(2) Acetyl phosphate <=> Acetate. ATP + Acetate <=> ADP + Acetyl phosphate (R00315, EC 2.7.2.1). Catalysed by acetate kinase: ackA (CD630DERM_11750).

[Reductive pentose phosphate cycle (Calvin cycle) (module M00165, partly present)]
(1) CO2 + D-Ribulose 1,5-bisphosphate <=> 3-Phospho-D-glycerate. Reaction R00024. No gene is listed for this step.
(2) 3-Phospho-D-glycerate <=> 3-Phospho-D-glyceroyl phosphate. Reaction R01512 (pgk), as in step 7 of module M00001.
(3) 3-Phospho-D-glyceroyl phosphate <=> D-Glyceraldehyde 3-phosphate. Reaction R01061 (gapA, gapB), as in step 6 of module M00001. Alternatively: Reaction R01063 (gapB), as in step 6 of module M00001.
(4) D-Glyceraldehyde 3-phosphate <=> Glycerone phosphate. Reaction R01015 (tpi), as in step 5 of module M00001.
(5) D-Glyceraldehyde 3-phosphate + Glycerone phosphate <=> D-Fructose 1,6-bisphosphate. Reaction R01068 (fba, CD630DERM_31350), as in step 4 of module M00001.
(6) D-Fructose 1,6-bisphosphate <=> D-Fructose 6-phosphate. D-Fructose 1,6-bisphosphate + H2O <=> D-Fructose 6-phosphate + Orthophosphate (R00762, EC 3.1.3.11). Catalysed by fructose-1,6-bisphosphatase III: fbp (CD630DERM_11910).
(7) D-Fructose 6-phosphate + D-Glyceraldehyde 3-phosphate <=> D-Erythrose 4-phosphate + D-Xylulose 5-phosphate. Reaction R01067 (tkt', tkt1, tkt2, tkt3), as in step 1 of module M00007.
(8) D-Erythrose 4-phosphate + Glycerone phosphate <=> Sedoheptulose 1,7-bisphosphate. Sedoheptulose 1,7-bisphosphate <=> Glycerone phosphate + D-Erythrose 4-phosphate (R01829, EC 4.1.2.13). Catalysed by fructose-bisphosphate aldolase, class II: fba, CD630DERM_31350.
(9) From the product of step 7: D-Erythrose 4-phosphate + D-Fructose 6-phosphate <=> Sedoheptulose 7-phosphate + D-Glyceraldehyde 3-phosphate. Reaction R08575 (tal), as in step 2 of module M00007.
(10) From the product of step 8: Sedoheptulose 1,7-bisphosphate <=> Sedoheptulose 7-phosphate. Reaction R01845. No gene is listed for this step.
(11) Sedoheptulose 7-phosphate + D-Glyceraldehyde 3-phosphate <=> D-Ribose 5-phosphate + D-Xylulose 5-phosphate. Reaction R01641 (tkt', tkt1, tkt2, tkt3), as in step 3 of module M00007.
(12) D-Ribose 5-phosphate <=> D-Ribulose 5-phosphate. Reaction R01056 (rpiB1, rpiB2), as in step 5 of module M00007.
(13) From the product of step 11: D-Xylulose 5-phosphate <=> D-Ribulose 5-phosphate. Reaction R01529 (rpe, rpe1), as in step 4 of module M00007.
(14) D-Ribulose 5-phosphate <=> D-Ribulose 1,5-bisphosphate. Reaction R01523. No gene is listed for this step.

[Cobalamin biosynthesis, anaerobic, uroporphyrinogen III => sirohydrochlorin => cobyrinate a,c-diamide (module M00924, partly present)]
(1) Uroporphyrinogen III <=> Precorrin 2. 2 S-Adenosyl-L-methionine + Uroporphyrinogen III <=> 2 S-Adenosyl-L-homocysteine + Precorrin 2 (R03194, EC 2.1.1.107). Catalysed by uroporphyrinogen III methyltransferase / synthase: cobA_+_hemD (CD630DERM_34200).
(2) Precorrin 2 <=> Sirohydrochlorin. Precorrin 2 + NAD+ <=> Sirohydrochlorin + NADH + H+ (R03947, EC 1.3.1.76). Catalysed by precorrin-2 dehydrogenase: sirC (CD630DERM_34180).
(3) Sirohydrochlorin <=> Cobalt-sirohydrochlorin. Sirohydrochlorin + Cobalt ion <=> Cobalt-sirohydrochlorin + 2 H+ (R05807, EC 4.99.1.3). Catalysed by sirohydrochlorin cobaltochelatase: cbiK (CD630DERM_34220).
(4) Cobalt-sirohydrochlorin <=> Cobalt-factor III. Reaction R05808. No gene is listed for this step.
(5) Cobalt-factor III <=> Cobalt-precorrin 4. S-Adenosyl-L-methionine + Cobalt-factor III + Reduced acceptor <=> S-Adenosyl-L-homocysteine + Cobalt-precorrin 4 + Acceptor (R11580, EC 2.1.1.272). Catalysed by precorrin-3B C17-methyltransferase / cobalt-factor III methyltransferase: cbiH (CD630DERM_34240).
(6) Cobalt-precorrin 4 <=> Cobalt-precorrin 5A. Cobalt-precorrin 4 + S-Adenosyl-L-methionine <=> Cobalt-precorrin 5A + S-Adenosyl-L-homocysteine (R05810, EC 2.1.1.271). Catalysed by precorrin-4/cobalt-precorrin-4 C11-methyltransferase: cbiF (CD630DERM_34260).
(7) Cobalt-precorrin 5A <=> Cobalt-precorrin 5B. Cobalt-precorrin 5A + H2O <=> Cobalt-precorrin 5B + Acetaldehyde (R07772, EC 3.7.1.12). Catalysed by cobalt-precorrin 5A hydrolase: cbiG (CD630DERM_34250).
(8) Cobalt-precorrin 5B <=> Cobalt-precorrin 6. Cobalt-precorrin 5B + S-Adenosyl-L-methionine <=> Cobalt-precorrin 6 + S-Adenosyl-L-homocysteine (R07773, EC 2.1.1.195). Catalysed by cobalt-precorrin-5B (C1)-methyltransferase: cbiD (CD630DERM_34290).
(9) Cobalt-precorrin 6 <=> Cobalt-dihydro-precorrin 6. Cobalt-precorrin 6 + NADH + H+ <=> Cobalt-dihydro-precorrin 6 + NAD+ (R05812, EC 1.3.1.106). Catalysed by precorrin-6A/cobalt-precorrin-6A reductase: cbiJ (CD630DERM_34230).
(10) Cobalt-dihydro-precorrin 6 <=> Cobalt-precorrin 7. Cobalt-dihydro-precorrin 6 + S-Adenosyl-L-methionine <=> Cobalt-precorrin 7 + S-Adenosyl-L-homocysteine + CO2 (R07774, EC 2.1.1.196). Catalysed by cobalt-precorrin-6B (C15)-methyltransferase: cbiT (CD630DERM_34270).
(11) Cobalt-precorrin 7 <=> Cobalt-precorrin 8. Cobalt-precorrin 7 + S-Adenosyl-L-methionine <=> Cobalt-precorrin 8 + S-Adenosyl-L-homocysteine (R07775, EC 2.1.1.289). Catalysed by cobalt-precorrin-7 (C5)-methyltransferase: cbiE (CD630DERM_34280).
(12) Cobalt-precorrin 8 <=> Cobyrinate (R05814, EC 5.4.99.60). Catalysed by precorrin-8X/cobalt-precorrin-8 methylmutase: cbiC (CD630DERM_34300).
(13) Cobyrinate <=> Cob(II)yrinate a,c diamide. Cobyrinate + 2 L-Glutamine + 2 ATP + 2 H2O <=> Cob(II)yrinate a,c diamide + 2 L-Glutamate + 2 ADP + 2 Orthophosphate (R05815, EC 6.3.5.11). Catalysed by cobyrinic acid a,c-diamide synthase: cobB (CD630DERM_34340).

[De novo purine biosynthesis, PRPP + glutamine => IMP (module M00048, partly present)]
(1) 5-Phospho-alpha-D-ribose 1-diphosphate + L-Glutamine <=> 5-Phosphoribosylamine. 5-Phosphoribosylamine + Diphosphate + L-Glutamate <=> L-Glutamine + 5-Phospho-alpha-D-ribose 1-diphosphate + H2O (R01072, EC 2.4.2.14). Catalysed by amidophosphoribosyltransferase: purF (CD630DERM_02200).
(2) 5-Phosphoribosylamine <=> 5'-Phosphoribosylglycinamide. ATP + 5-Phosphoribosylamine + Glycine <=> ADP + Orthophosphate + 5'-Phosphoribosylglycinamide (R04144, EC 6.3.4.13). Catalysed by phosphoribosylamine---glycine ligase: purD (CD630DERM_02240).
(3) 5'-Phosphoribosylglycinamide <=> 5'-Phosphoribosyl-N-formylglycinamide. 10-Formyltetrahydrofolate + 5'-Phosphoribosylglycinamide <=> Tetrahydrofolate + 5'-Phosphoribosyl-N-formylglycinamide (R04325, EC 2.1.2.2). Catalysed by phosphoribosylglycinamide formyltransferase 1: purN (CD630DERM_02220).
(4) 5'-Phosphoribosyl-N-formylglycinamide <=> 2-(Formamido)-N1-(5'-phosphoribosyl)acetamidine. ATP + 5'-Phosphoribosyl-N-formylglycinamide + L-Glutamine + H2O <=> ADP + Orthophosphate + 2-(Formamido)-N1-(5'-phosphoribosyl)acetamidine + L-Glutamate (R04463, EC 6.3.5.3). Catalysed by phosphoribosylformylglycinamidine synthase: purL (CD630DERM_02250).
(5) 2-(Formamido)-N1-(5'-phosphoribosyl)acetamidine <=> Aminoimidazole ribotide. ATP + 2-(Formamido)-N1-(5'-phosphoribosyl)acetamidine <=> ADP + Orthophosphate + Aminoimidazole ribotide (R04208, EC 6.3.3.1). Catalysed by phosphoribosylformylglycinamidine cyclo-ligase: purG (CD630DERM_02210).
(6) Aminoimidazole ribotide <=> 5-Carboxyamino-1-(5-phospho-D-ribosyl)imidazole. Reaction R07404. No gene is listed for this step.
(7) 5-Carboxyamino-1-(5-phospho-D-ribosyl)imidazole <=> 1-(5-Phospho-D-ribosyl)-5-amino-4-imidazolecarboxylate (R07405, EC 5.4.99.18). Catalysed by 5-(carboxyamino)imidazole ribonucleotide mutase: purE (CD630DERM_02180).
(8) 1-(5-Phospho-D-ribosyl)-5-amino-4-imidazolecarboxylate <=> 1-(5'-Phosphoribosyl)-5-amino-4-(N-succinocarboxamide)-imidazole. ATP + 1-(5-Phospho-D-ribosyl)-5-amino-4-imidazolecarboxylate + L-Aspartate <=> ADP + Orthophosphate + 1-(5'-Phosphoribosyl)-5-amino-4-(N-succinocarboxamide)-imidazole (R04591, EC 6.3.2.6). Catalysed by phosphoribosylaminoimidazole-succinocarboxamide synthase: purC (CD630DERM_02190), CD630DERM_04890.
(9) 1-(5'-Phosphoribosyl)-5-amino-4-(N-succinocarboxamide)-imidazole <=> 1-(5'-Phosphoribosyl)-5-amino-4-imidazolecarboxamide. 1-(5'-Phosphoribosyl)-5-amino-4-(N-succinocarboxamide)-imidazole <=> Fumarate + 1-(5'-Phosphoribosyl)-5-amino-4-imidazolecarboxamide (R04559, EC 4.3.2.2). Catalysed by adenylosuccinate lyase: purB (CD630DERM_13340).
(10) 1-(5'-Phosphoribosyl)-5-amino-4-imidazolecarboxamide <=> 1-(5'-Phosphoribosyl)-5-formamido-4-imidazolecarboxamide. 10-Formyltetrahydrofolate + 1-(5'-Phosphoribosyl)-5-amino-4-imidazolecarboxamide <=> Tetrahydrofolate + 1-(5'-Phosphoribosyl)-5-formamido-4-imidazolecarboxamide (R04560, EC 2.1.2.3). Catalysed by phosphoribosylaminoimidazolecarboxamide formyltransferase / IMP cyclohydrolase: purH (CD630DERM_02230), CD630DERM_08410.
(11) 1-(5'-Phosphoribosyl)-5-formamido-4-imidazolecarboxamide <=> IMP. IMP + H2O <=> 1-(5'-Phosphoribosyl)-5-formamido-4-imidazolecarboxamide (R01127, EC 3.5.4.10). Catalysed by phosphoribosylaminoimidazolecarboxamide formyltransferase / IMP cyclohydrolase: purH, CD630DERM_08410.

[Valine/isoleucine biosynthesis, pyruvate => valine / 2-oxobutanoate => isoleucine (module M00019, partly present)]
(1) Pyruvate <=> (S)-2-Acetolactate. (S)-2-Acetolactate + CO2 <=> 2 Pyruvate (R00226, EC 2.2.1.6). Catalysed by acetolactate synthase I/II/III large subunit: ilvB.
(2) (S)-2-Acetolactate <=> 3-Hydroxy-3-methyl-2-oxobutanoic acid (R05071, EC 1.1.1.86). Catalysed by ketol-acid reductoisomerase: ilvC (CD630DERM_15650).
(3) 3-Hydroxy-3-methyl-2-oxobutanoic acid => (R)-2,3-Dihydroxy-3-methylbutanoate. (R)-2,3-Dihydroxy-3-methylbutanoate + NADP+ <=> 3-Hydroxy-3-methyl-2-oxobutanoic acid + NADPH + H+ (R04440, EC 1.1.1.86). Catalysed by ketol-acid reductoisomerase: ilvC.
  Alternative to steps 2-3: (S)-2-Acetolactate => (R)-2,3-Dihydroxy-3-methylbutanoate. (R)-2,3-Dihydroxy-3-methylbutanoate + NADP+ <=> (S)-2-Acetolactate + NADPH + H+ (R04439, EC 1.1.1.86). Catalysed by ketol-acid reductoisomerase: ilvC.
(4) (R)-2,3-Dihydroxy-3-methylbutanoate <=> 3-Methyl-2-oxobutanoic acid. (R)-2,3-Dihydroxy-3-methylbutanoate <=> 3-Methyl-2-oxobutanoic acid + H2O (R04441, EC 4.2.1.9). Catalysed by dihydroxy-acid dehydratase: ilvD (CD630DERM_20140).
(5) 3-Methyl-2-oxobutanoic acid <=> L-Valine. Reaction R01214. No gene is listed for this step.
(6) New starting compound: 2-Oxobutanoate <=> (S)-2-Aceto-2-hydroxybutanoate. Pyruvate + 2-Oxobutanoate <=> (S)-2-Aceto-2-hydroxybutanoate + CO2 (R08648, EC 2.2.1.6). Catalysed by acetolactate synthase I/II/III large subunit: ilvB.
(7) (S)-2-Aceto-2-hydroxybutanoate <=> (R)-3-Hydroxy-3-methyl-2-oxopentanoate (R05069, EC 1.1.1.86). Catalysed by ketol-acid reductoisomerase: ilvC.
(8) (R)-3-Hydroxy-3-methyl-2-oxopentanoate => (R)-2,3-Dihydroxy-3-methylpentanoate. (R)-2,3-Dihydroxy-3-methylpentanoate + NADP+ <=> (R)-3-Hydroxy-3-methyl-2-oxopentanoate + NADPH + H+ (R05068, EC 1.1.1.86). Catalysed by ketol-acid reductoisomerase: ilvC.
(9) (R)-2,3-Dihydroxy-3-methylpentanoate <=> (S)-3-Methyl-2-oxopentanoic acid. (R)-2,3-Dihydroxy-3-methylpentanoate <=> (S)-3-Methyl-2-oxopentanoic acid + H2O (R05070, EC 4.2.1.9). Catalysed by dihydroxy-acid dehydratase: ilvD.
(10) (S)-3-Methyl-2-oxopentanoic acid <=> L-Isoleucine. Reaction R02199. No gene is listed for this step.

[Tetrahydrofolate biosynthesis, GTP => THF (module M00126, partly present)]
(1) GTP <=> Formamidopyrimidine nucleoside triphosphate. GTP + H2O <=> Formamidopyrimidine nucleoside triphosphate (R00428, EC 3.5.4.16). Catalysed by GTP cyclohydrolase IA: folE (CD630DERM_14490).
(2) Formamidopyrimidine nucleoside triphosphate <=> 2,5-Diaminopyrimidine nucleoside triphosphate. Formamidopyrimidine nucleoside triphosphate + H2O <=> 2,5-Diaminopyrimidine nucleoside triphosphate + Formate (R05046, EC 3.5.4.16). Catalysed by GTP cyclohydrolase IA: folE.
(3) 2,5-Diaminopyrimidine nucleoside triphosphate <=> 2,5-Diamino-6-(5'-triphosphoryl-3',4'-trihydroxy-2'-oxopentyl)-amino-4-oxopyrimidine (R05048, EC 3.5.4.16). Catalysed by GTP cyclohydrolase IA: folE.
(4) 2,5-Diamino-6-(5'-triphosphoryl-3',4'-trihydroxy-2'-oxopentyl)-amino-4-oxopyrimidine <=> 7,8-Dihydroneopterin 3'-triphosphate. 7,8-Dihydroneopterin 3'-triphosphate + H2O <=> 2,5-Diamino-6-(5'-triphosphoryl-3',4'-trihydroxy-2'-oxopentyl)-amino-4-oxopyrimidine (R04639, EC 3.5.4.16). Catalysed by GTP cyclohydrolase IA: folE.
(5) 7,8-Dihydroneopterin 3'-triphosphate <=> Dihydroneopterin phosphate. Reaction R04638. No gene is listed for this step.
(6) Dihydroneopterin phosphate <=> 7,8-Dihydroneopterin. Reaction R04621. No gene is listed for this step.
(7) 7,8-Dihydroneopterin <=> 6-(Hydroxymethyl)-7,8-dihydropterin. 7,8-Dihydroneopterin <=> Glycolaldehyde + 6-(Hydroxymethyl)-7,8-dihydropterin (R03504, EC 4.1.2.25). Catalysed by 7,8-dihydroneopterin aldolase/epimerase/oxygenase: folB (CD630DERM_14510).
(8) 6-(Hydroxymethyl)-7,8-dihydropterin <=> 6-Hydroxymethyl-7,8-dihydropterin diphosphate. ATP + 6-(Hydroxymethyl)-7,8-dihydropterin <=> AMP + 6-Hydroxymethyl-7,8-dihydropterin diphosphate (R03503, EC 2.7.6.3). Catalysed by 2-amino-4-hydroxy-6-hydroxymethyldihydropteridine diphosphokinase: folK (CD630DERM_14520).
(9) From the product of step 7: 6-(Hydroxymethyl)-7,8-dihydropterin <=> Dihydropteroate. 6-(Hydroxymethyl)-7,8-dihydropterin + 4-Aminobenzoate <=> Dihydropteroate + H2O (R03066, EC 2.5.1.15). Catalysed by dihydropteroate synthase: folP (CD630DERM_14500).
(10) From the product of step 8: 6-Hydroxymethyl-7,8-dihydropterin diphosphate <=> Dihydropteroate. 6-Hydroxymethyl-7,8-dihydropterin diphosphate + 4-Aminobenzoate <=> Diphosphate + Dihydropteroate (R03067, EC 2.5.1.15). Catalysed by dihydropteroate synthase: folP.
(11) Dihydropteroate <=> Dihydrofolate. ATP + Dihydropteroate + L-Glutamate <=> ADP + Orthophosphate + Dihydrofolate (R02237, EC 6.3.2.12, 6.3.2.17). Catalysed by dihydrofolate synthase / folylpolyglutamate synthase: folC (CD630DERM_32530).
(12) Dihydrofolate <=> Tetrahydrofolate. Reaction R00936 or R00939. No gene is listed for this step.

[Cobalamin biosynthesis, cobyrinate a,c-diamide => cobalamin (module M00122, partly present)]
(1) Cob(II)yrinate a,c diamide <=> Adenosyl cobyrinate a,c diamide. Reaction R12184. No gene is listed for this step.
(2) Adenosyl cobyrinate a,c diamide <=> Adenosyl cobyrinate hexaamide. Adenosyl cobyrinate a,c diamide + 4 L-Glutamine + 4 ATP + 4 H2O <=> Adenosyl cobyrinate hexaamide + 4 L-Glutamate + 4 Orthophosphate + 4 ADP (R05225, EC 6.3.5.10). Catalysed by adenosylcobyric acid synthase: cobQ (CD630DERM_34350).
(3) Adenosyl cobyrinate hexaamide <=> Adenosyl cobinamide. ATP + Adenosyl cobyrinate hexaamide + (R)-1-Aminopropan-2-ol <=> ADP + Orthophosphate + Adenosyl cobinamide (R07302, EC 6.3.1.10). Catalysed by adenosylcobinamide-phosphate synthase: cbiB (CD630DERM_34330).
(4) Adenosyl cobinamide <=> Adenosyl cobinamide phosphate. Adenosyl cobinamide + ATP <=> Adenosyl cobinamide phosphate + ADP (R05221, EC 2.7.1.156). Catalysed by adenosylcobinamide kinase / adenosylcobinamide-phosphate guanylyltransferase: cobU (CD630DERM_34380). Alternatively: Adenosyl cobinamide + GTP <=> Adenosyl cobinamide phosphate + GDP (R06558, EC 2.7.1.156). Catalysed by adenosylcobinamide kinase / adenosylcobinamide-phosphate guanylyltransferase: cobU.
  Alternative to steps 3-4: Adenosyl cobyrinate hexaamide <=> Adenosyl cobinamide phosphate. Adenosyl cobyrinate hexaamide + D-1-Aminopropan-2-ol O-phosphate + ATP <=> Adenosyl cobinamide phosphate + ADP + Orthophosphate (R06529, EC 6.3.1.10). Catalysed by adenosylcobinamide-phosphate synthase: cbiB.
(5) Adenosyl cobinamide phosphate <=> Adenosine-GDP-cobinamide. Adenosyl cobinamide phosphate + GTP <=> Adenosine-GDP-cobinamide + Diphosphate (R05222, EC 2.7.7.62). Catalysed by adenosylcobinamide kinase / adenosylcobinamide-phosphate guanylyltransferase: cobU.
(6) New starting compound: Dimethylbenzimidazole <=> N1-(5-Phospho-alpha-D-ribosyl)-5,6-dimethylbenzimidazole. Nicotinate D-ribonucleotide + Dimethylbenzimidazole <=> Nicotinate + N1-(5-Phospho-alpha-D-ribosyl)-5,6-dimethylbenzimidazole + H+ (R04148, EC 2.4.2.21). Catalysed by nicotinate-nucleotide--dimethylbenzimidazole phosphoribosyltransferase: cobT (CD630DERM_34390).
(7) N1-(5-Phospho-alpha-D-ribosyl)-5,6-dimethylbenzimidazole <=> alpha-Ribazole. N1-(5-Phospho-alpha-D-ribosyl)-5,6-dimethylbenzimidazole + H2O <=> alpha-Ribazole + Orthophosphate (R04594, EC 3.1.3.73). Catalysed by alpha-ribazole phosphatase: cobC (CD630DERM_34360).
(8) Adenosine-GDP-cobinamide + alpha-Ribazole <=> Cobamide coenzyme. Cobamide coenzyme + GMP <=> Adenosine-GDP-cobinamide + alpha-Ribazole (R05223, EC 2.7.8.26). Catalysed by adenosylcobinamide-GDP ribazoletransferase: cobS (CD630DERM_34370).

[Riboflavin biosynthesis, plants and bacteria, GTP => riboflavin/FMN/FAD (module M00125, partly present)]
(1) GTP <=> 2,5-Diamino-6-(5-phospho-D-ribosylamino)pyrimidin-4(3H)-one. GTP + 4 H2O <=> Formate + 2,5-Diamino-6-(5-phospho-D-ribosylamino)pyrimidin-4(3H)-one + 2 Orthophosphate (R00425, EC 3.5.4.25). Catalysed by 3,4-dihydroxy 2-butanone 4-phosphate synthase / GTP cyclohydrolase II: ribBA (CD630DERM_16980).
(2) 2,5-Diamino-6-(5-phospho-D-ribosylamino)pyrimidin-4(3H)-one <=> 5-Amino-6-(5'-phosphoribosylamino)uracil. 2,5-Diamino-6-(5-phospho-D-ribosylamino)pyrimidin-4(3H)-one + H2O <=> 5-Amino-6-(5'-phosphoribosylamino)uracil + Ammonia (R03459, EC 3.5.4.26). Catalysed by diaminohydroxyphosphoribosylaminopyrimidine deaminase / 5-amino-6-(5-phosphoribosylamino)uracil reductase: ribD (CD630DERM_17000).
(3) 5-Amino-6-(5'-phosphoribosylamino)uracil <=> 5-Amino-6-(5'-phospho-D-ribitylamino)uracil. 5-Amino-6-(5'-phospho-D-ribitylamino)uracil + NADP+ <=> 5-Amino-6-(5'-phosphoribosylamino)uracil + NADPH + H+ (R03458, EC 1.1.1.193). Catalysed by diaminohydroxyphosphoribosylaminopyrimidine deaminase / 5-amino-6-(5-phosphoribosylamino)uracil reductase: ribD.
(4) 5-Amino-6-(5'-phospho-D-ribitylamino)uracil <=> 5-Amino-6-(1-D-ribitylamino)uracil. Reaction R07280. No gene is listed for this step.
(5) New starting compound: D-Ribulose 5-phosphate <=> L-3,4-Dihydroxybutan-2-one 4-phosphate. D-Ribulose 5-phosphate <=> L-3,4-Dihydroxybutan-2-one 4-phosphate + Formate (R07281, EC 4.1.99.12). Catalysed by 3,4-dihydroxy 2-butanone 4-phosphate synthase / GTP cyclohydrolase II: ribBA.
(6) 5-Amino-6-(1-D-ribitylamino)uracil + L-3,4-Dihydroxybutan-2-one 4-phosphate <=> 6,7-Dimethyl-8-(D-ribityl)lumazine. 5-Amino-6-(1-D-ribitylamino)uracil + L-3,4-Dihydroxybutan-2-one 4-phosphate <=> 6,7-Dimethyl-8-(D-ribityl)lumazine + 2 H2O + Orthophosphate (R04457, EC 2.5.1.78). Catalysed by 6,7-dimethyl-8-ribityllumazine synthase: ribH (CD630DERM_16970).
(7) 6,7-Dimethyl-8-(D-ribityl)lumazine <=> Riboflavin. 2 6,7-Dimethyl-8-(D-ribityl)lumazine <=> Riboflavin + 5-Amino-6-(1-D-ribitylamino)uracil (R00066, EC 2.5.1.9). Catalysed by riboflavin synthase: ribE (CD630DERM_16990).
(8) Riboflavin <=> FMN. ATP + Riboflavin <=> ADP + FMN (R00549, EC 2.7.1.26). Catalysed by riboflavin kinase / FMN adenylyltransferase: ribC (CD630DERM_13150).
(9) FMN <=> FAD. ATP + FMN <=> Diphosphate + FAD (R00161, EC 2.7.7.2). Catalysed by riboflavin kinase / FMN adenylyltransferase: ribC.

[Histidine biosynthesis, PRPP => histidine (module M00026, partly present)]
(1) 5-Phospho-alpha-D-ribose 1-diphosphate <=> 1-(5-Phospho-D-ribosyl)-ATP. 1-(5-Phospho-D-ribosyl)-ATP + Diphosphate <=> ATP + 5-Phospho-alpha-D-ribose 1-diphosphate (R01071, EC 2.4.2.17). Catalysed by ATP phosphoribosyltransferase: hisG (CD630DERM_15480); ATP phosphoribosyltransferase regulatory subunit: hisZ (CD630DERM_15470).
(2) 1-(5-Phospho-D-ribosyl)-ATP <=> Phosphoribosyl-AMP. 1-(5-Phospho-D-ribosyl)-ATP + H2O <=> Phosphoribosyl-AMP + Diphosphate (R04035, EC 3.6.1.31). Catalysed by phosphoribosyl-AMP cyclohydrolase / phosphoribosyl-ATP pyrophosphohydrolase: hisI (CD630DERM_15540).
(3) Phosphoribosyl-AMP <=> 5-(5-Phospho-D-ribosylaminoformimino)-1-(5-phosphoribosyl)-imidazole-4-carboxamide. Phosphoribosyl-AMP + H2O <=> 5-(5-Phospho-D-ribosylaminoformimino)-1-(5-phosphoribosyl)-imidazole-4-carboxamide (R04037, EC 3.5.4.19). Catalysed by phosphoribosyl-AMP cyclohydrolase / phosphoribosyl-ATP pyrophosphohydrolase: hisI.
(4) 5-(5-Phospho-D-ribosylaminoformimino)-1-(5-phosphoribosyl)-imidazole-4-carboxamide <=> N-(5'-Phospho-D-1'-ribulosylformimino)-5-amino-1-(5''-phospho-D-ribosyl)-4-imidazolecarboxamide (R04640, EC 5.3.1.16). Catalysed by phosphoribosylformimino-5-aminoimidazole carboxamide ribotide isomerase: hisA (CD630DERM_15520).
(5) N-(5'-Phospho-D-1'-ribulosylformimino)-5-amino-1-(5''-phospho-D-ribosyl)-4-imidazolecarboxamide <=> D-erythro-1-(Imidazol-4-yl)glycerol 3-phosphate. N-(5'-Phospho-D-1'-ribulosylformimino)-5-amino-1-(5''-phospho-D-ribosyl)-4-imidazolecarboxamide + L-Glutamine <=> D-erythro-1-(Imidazol-4-yl)glycerol 3-phosphate + 1-(5'-Phosphoribosyl)-5-amino-4-imidazolecarboxamide + L-Glutamate (R04558, EC 4.3.2.10). Catalysed by imidazole glycerol-phosphate synthase subunit HisF: hisF (CD630DERM_15530); imidazole glycerol-phosphate synthase subunit HisH: hisH (CD630DERM_15510).
(6) D-erythro-1-(Imidazol-4-yl)glycerol 3-phosphate <=> 3-(Imidazol-4-yl)-2-oxopropyl phosphate. D-erythro-1-(Imidazol-4-yl)glycerol 3-phosphate <=> 3-(Imidazol-4-yl)-2-oxopropyl phosphate + H2O (R03457, EC 4.2.1.19). Catalysed by imidazoleglycerol-phosphate dehydratase: hisB (CD630DERM_15500).
(7) 3-(Imidazol-4-yl)-2-oxopropyl phosphate <=> L-Histidinol phosphate. L-Histidinol phosphate + 2-Oxoglutarate <=> 3-(Imidazol-4-yl)-2-oxopropyl phosphate + L-Glutamate (R03243, EC 2.6.1.9). Catalysed by histidinol-phosphate aminotransferase: hisC.
(8) L-Histidinol phosphate <=> L-Histidinol. L-Histidinol phosphate + H2O <=> L-Histidinol + Orthophosphate (R03013, EC 3.1.3.15). Catalysed by histidinol-phosphatase (PHP family): hisK (CD630DERM_07370), CD630DERM_10690, CD630DERM_21910.
(9) L-Histidinol <=> L-Histidinal. Reaction R03012. No gene is listed for this step.
(10) L-Histidinal <=> L-Histidine. Reaction R01163. No gene is listed for this step.

[Citrate cycle (TCA cycle, Krebs cycle) (module M00009, partly present)]
(1) Acetyl-CoA + Oxaloacetate <=> Citrate. Reaction R00351. No gene is listed for this step.
(2) Citrate <=> Isocitrate. Citrate <=> cis-Aconitate + H2O (R01325, EC 4.2.1.3). Catalysed by aconitate hydratase: acnB (CD630DERM_08330). Then: Isocitrate <=> cis-Aconitate + H2O (R01900, EC 4.2.1.3). Catalysed by aconitate hydratase: acnB. Alternatively: Citrate <=> Isocitrate (R01324, EC 4.2.1.3). Catalysed by aconitate hydratase: acnB.
(3) Isocitrate <=> 2-Oxoglutarate. Isocitrate + NAD+ <=> 2-Oxoglutarate + CO2 + NADH + H+ (R00709, EC 1.1.1.41). Catalysed by isocitrate dehydrogenase (NAD+): icd (CD630DERM_08340).
(4) 2-Oxoglutarate + Enzyme N6-(lipoyl)lysine => [Dihydrolipoyllysine-residue succinyltransferase] S-succinyldihydrolipoyllysine. Reaction R00621 then R03316 or R01700. No gene is listed for this step.
(5) [Dihydrolipoyllysine-residue succinyltransferase] S-succinyldihydrolipoyllysine => Succinyl-CoA + Enzyme N6-(dihydrolipoyl)lysine. Reaction R02570. No gene is listed for this step.
(6) Enzyme N6-(dihydrolipoyl)lysine <=> Enzyme N6-(lipoyl)lysine. Reaction R07618 (acoL, CD630DERM_07230), as in step 4 of module M00307.
  Alternative to steps 4-5: 2-Oxoglutarate <=> Succinyl-CoA. 2 Reduced ferredoxin + Succinyl-CoA + CO2 + 2 H+ <=> 2 Oxidized ferredoxin + 2-Oxoglutarate + CoA (R01197, EC 1.2.7.11, 1.2.7.3). Catalysed by 2-oxoglutarate/2-oxoacid ferredoxin oxidoreductase subunit alpha: CD630DERM_01160, CD630DERM_21990, CD630DERM_24290; 2-oxoglutarate/2-oxoacid ferredoxin oxidoreductase subunit beta: CD630DERM_01170, CD630DERM_21980, CD630DERM_24280; 2-oxoglutarate ferredoxin oxidoreductase subunit delta: CD630DERM_01150, CD630DERM_21991, CD630DERM_24291; 2-oxoglutarate ferredoxin oxidoreductase subunit gamma: CD630DERM_01180, CD630DERM_21970, CD630DERM_24270.
(7) Succinyl-CoA <=> Succinate. Succinyl-CoA + Acetate <=> Acetyl-CoA + Succinate (R10343, EC 2.8.3.18). Catalysed by succinyl-CoA:acetate CoA-transferase: cat1 (CD630DERM_23430).
(8) Succinate <=> Fumarate. Reaction R02164. No gene is listed for this step.
(9) Fumarate <=> (S)-Malate. (S)-Malate <=> Fumarate + H2O (R01082, EC 4.2.1.2). Catalysed by fumarate hydratase subunit alpha: fumA (CD630DERM_10030); fumarate hydratase subunit beta: fumB (CD630DERM_10040).
(10) (S)-Malate <=> Oxaloacetate. Reaction R00342 or R00361. No gene is listed for this step.

[Methionine biosynthesis, aspartate => homoserine => methionine (module M00017, partly present)]
(1) L-Aspartate <=> 4-Phospho-L-aspartate. Reaction R00480 (dapG, lysC), as in step 1 of module M00016.
(2) 4-Phospho-L-aspartate <=> L-Aspartate 4-semialdehyde. Reaction R02291 (asd), as in step 2 of module M00016.
(3) L-Aspartate 4-semialdehyde <=> L-Homoserine. Reaction R01773 (hom1, hom2), as in step 3 of module M00018. Alternatively: Reaction R01775 (hom1, hom2), as in step 3 of module M00018.
(4) L-Homoserine <=> O-Succinyl-L-homoserine. Succinyl-CoA + L-Homoserine <=> CoA + O-Succinyl-L-homoserine (R01777, EC 2.3.1.46). Catalysed by homoserine O-succinyltransferase/O-acetyltransferase: metA (CD630DERM_18260).
(5) O-Succinyl-L-homoserine <=> L-Cystathionine. Reaction R03260. No gene is listed for this step.
(6) From the product of step 3: L-Homoserine <=> O-Phospho-L-homoserine. Reaction R01771 (thrB), as in step 4 of module M00018.
(7) O-Phospho-L-homoserine <=> L-Cystathionine. Reaction R13363. No gene is listed for this step.
(8) L-Cystathionine <=> L-Homocysteine. L-Cystathionine + H2O <=> L-Homocysteine + Ammonia + Pyruvate (R01286, EC 4.4.1.13). Catalysed by cysteine-S-conjugate beta-lyase: CD630DERM_24840, CD630DERM_26960, CD630DERM_27330, malY (CD630DERM_30290), CD630DERM_34410.
(9) L-Homocysteine <=> L-Methionine. 5-Methyltetrahydrofolate + L-Homocysteine <=> Tetrahydrofolate + L-Methionine (R00946, EC 2.1.1.13). Catalysed by 5-methyltetrahydrofolate--homocysteine methyltransferase: CD630DERM_35960.

[C5 isoprenoid biosynthesis, non-mevalonate pathway (module M00096, partly present)]
(1) D-Glyceraldehyde 3-phosphate + Pyruvate <=> 1-Deoxy-D-xylulose 5-phosphate. Pyruvate + D-Glyceraldehyde 3-phosphate <=> 1-Deoxy-D-xylulose 5-phosphate + CO2 (R05636, EC 2.2.1.7). Catalysed by 1-deoxy-D-xylulose-5-phosphate synthase: dxs (CD630DERM_12070).
(2) 1-Deoxy-D-xylulose 5-phosphate <=> 2-C-Methyl-D-erythritol 4-phosphate. 2-C-Methyl-D-erythritol 4-phosphate + NADP+ <=> 1-Deoxy-D-xylulose 5-phosphate + NADPH + H+ (R05688, EC 1.1.1.267). Catalysed by 1-deoxy-D-xylulose-5-phosphate reductoisomerase: dxr (CD630DERM_21300).
(3) 2-C-Methyl-D-erythritol 4-phosphate <=> 4-(Cytidine 5'-diphospho)-2-C-methyl-D-erythritol. 2-C-Methyl-D-erythritol 4-phosphate + CTP <=> 4-(Cytidine 5'-diphospho)-2-C-methyl-D-erythritol + Diphosphate (R05633, EC 2.7.7.60). Catalysed by 2-C-methyl-D-erythritol 4-phosphate cytidylyltransferase: ispD (CD630DERM_00470).
(4) 4-(Cytidine 5'-diphospho)-2-C-methyl-D-erythritol <=> 2-Phospho-4-(cytidine 5'-diphospho)-2-C-methyl-D-erythritol. 4-(Cytidine 5'-diphospho)-2-C-methyl-D-erythritol + ATP <=> 2-Phospho-4-(cytidine 5'-diphospho)-2-C-methyl-D-erythritol + ADP (R05634, EC 2.7.1.148). Catalysed by 4-diphosphocytidyl-2-C-methyl-D-erythritol kinase: ispE (CD630DERM_35660).
